Aminoacyl-tRNA biosynthesis in Thermanaerovibrio acidaminovorans (strain ATCC 49978 / DSM 6589 / Su883)
Subsystem of Path2Models BMID000000141384, a genome-scale metabolic model of Thermanaerovibrio acidaminovorans (strain ATCC 49978 / DSM 6589 / Su883). It holds 27 reactions and 54 genes.
The model assigns no subsystems; reactions are grouped by the KEGG pathway of their KEGG reaction, so a group may be only a fragment of its pathway. Arrows are two-way because the pipeline did not curate directions.

1. selenophosphate:L-seryl-tRNASec selenium transferase, EC 2.9.1.1
   H(+) + phosphate + L-selenocysteinyl-tRNA(Sec) <=> selenophosphate + L-seryl-tRNA(Sec)  (intracellular)
   Genes: Taci_0768 or MetaCyc_GH4K_776_MONOMER
   KEGG R08219

2. L-serine:tRNASec ligase (AMP-forming), EC 6.1.1.11
   H(+) + ATP + L-serine + tRNA(Sec) <=> diphosphate(3-) + AMP + L-seryl-tRNA(Sec)  (intracellular)
   Genes: Taci_1006 or MetaCyc_GH4K_1036_MONOMER
   KEGG R08218

3. L-glutamate:tRNA(Glu) ligase (AMP-forming), EC 6.1.1.17, 6.1.1.24
   ATP + L-glutamate + tRNA(Glu) <=> diphosphate(3-) + AMP + L-glutamyl-tRNA(Glu)  (intracellular)
   Genes: Taci_1080 or MetaCyc_GH4K_1119_MONOMER
   KEGG R05578

4. Glu-tRNA(Gln):L-glutamine amido-ligase(ADP-forming), EC 6.3.5.7
   H2O + ATP + L-glutamine zwitterion + L-glutamyl-tRNA(Glu) <=> 2 H(+) + ADP + L-glutamate + Gln-tRNA(Gln) + phosphate  (intracellular)
   Genes: Taci_1114 or Taci_1115 or Taci_1116 or MetaCyc_GH4K_1153_MONOMER or MetaCyc_GH4K_1155_MONOMER
   KEGG R03905

5. L-Glutamine:tRNA(Gln) ligase (AMP-forming), EC 6.1.1.18
   H(+) + diphosphate(3-) + AMP + Gln-tRNA(Gln) <=> ATP + L-glutamine zwitterion + tRNA(Gln)  (intracellular)
   Genes: Taci_1596 or MetaCyc_GH4K_1657_MONOMER
   KEGG R03652

6. Asp-tRNA(Asn):L-glutamine amido-ligase (ADP-forming), EC 6.3.5.6
   H2O + ATP + L-glutamine zwitterion + L-aspartyl-tRNA(Asn) <=> 2 H(+) + ADP + L-glutamate + Asn-tRNA(Asn) + phosphate  (intracellular)
   Genes: Taci_1114 or Taci_1115 or Taci_1116 or MetaCyc_GH4K_1153_MONOMER or MetaCyc_GH4K_1155_MONOMER
   KEGG R04212

7. L-Asparagine:tRNA(Asn) ligase (AMP-forming), EC 6.1.1.22
   H(+) + diphosphate(3-) + AMP + Asn-tRNA(Asn) <=> L-asparagine zwitterion + ATP + tRNA(Asn)  (intracellular)
   Genes: Taci_1677 or MetaCyc_GH4K_1741_MONOMER
   KEGG R03648

8. L-Aspartate:tRNAAsp ligase (AMP-forming), EC 6.1.1.-, 6.1.1.23
   ATP + L-aspartate(1-) + tRNA(Asn) <=> diphosphate(3-) + AMP + L-aspartyl-tRNA(Asn)  (intracellular)
   Genes: MetaCyc_GH4K_1741_MONOMER
   KEGG R03647

9. L-Aspartate:tRNA(Asp) ligase (AMP-forming), EC 6.1.1.12, 6.1.1.23
   ATP + L-aspartate(1-) + tRNA(Asp) <=> diphosphate(3-) + AMP + L-aspartyl-tRNA(Asn)  (intracellular)
   Genes: Taci_0582 or MetaCyc_GH4K_585_MONOMER
   KEGG R05577

10. L-Isoleucine:tRNA(Ile) ligase (AMP-forming), EC 6.1.1.5
   H(+) + diphosphate(3-) + AMP + L-isoleucyl-tRNA(Ile) <=> L-isoleucine zwitterion + ATP + tRNA(Ile)  (intracellular)
   Genes: Taci_0985 or MetaCyc_GH4K_1014_MONOMER
   KEGG R03656

11. L-Histidine:tRNA(His) ligase (AMP-forming), EC 6.1.1.21
   H(+) + diphosphate(3-) + AMP + L-histidyl-tRNA(His) <=> L-histidine zwitterion + ATP + tRNA(His)  (intracellular)
   Genes: Taci_0581 or MetaCyc_GH4K_584_MONOMER
   KEGG R03655

12. L-Phenylalanine:tRNA(Ala) ligase (AMP-forming), EC 6.1.1.20
   H(+) + diphosphate(3-) + AMP + L-phenylalanyl-tRNA(Phe) <=> ATP + tRNA(Phe) + L-phenylalanine  (intracellular)
   Genes: Taci_0729 or Taci_0730 or MetaCyc_GH4K_733_MONOMER or MetaCyc_GH4K_734_MONOMER
   KEGG R03660

13. L-Arginine:tRNA(Arg) ligase (AMP-forming), EC 6.1.1.19
   2 H(+) + diphosphate(3-) + AMP + Arg-tRNA(Arg) <=> ATP + L-argininium(1+) + tRNA(Arg)  (intracellular)
   Genes: Taci_0648 or MetaCyc_GH4K_652_MONOMER
   KEGG R03646

14. L-Cysteine:tRNA(Cys) ligase (AMP-forming), EC 6.1.1.16
   H(+) + ATP + L-cysteine zwitterion + tRNA(Cys) <=> diphosphate(3-) + AMP + L-cysteinyl-tRNA(Cys)  (intracellular)
   Genes: Taci_1012 or MetaCyc_GH4K_1042_MONOMER
   KEGG R03650

15. glycine:tRNA(Gly) ligase (AMP-forming), EC 6.1.1.14
   H(+) + diphosphate(3-) + AMP + glycyl-tRNA(Gly) <=> glycine + ATP + tRNA(Gly)  (intracellular)
   Genes: Taci_1061 or Taci_1062 or MetaCyc_GH4K_1097_MONOMER or MetaCyc_GH4K_1098_MONOMER
   KEGG R03654

16. L-Serine:tRNA(Ser) ligase (AMP-forming), EC 6.1.1.11
   H(+) + diphosphate(3-) + AMP + L-seryl-tRNA(Ser) <=> ATP + L-serine + tRNA(Ser)  (intracellular)
   Genes: Taci_1006 or MetaCyc_GH4K_1036_MONOMER
   KEGG R03662

17. L-Methionine:tRNAMet ligase (AMP-forming), EC 6.1.1.10
   H(+) + diphosphate(3-) + AMP + Met-tRNA(Met) <=> ATP + L-methionine zwitterion + tRNA(Met)  (intracellular)
   Genes: Taci_1196 or MetaCyc_GH4K_1236_MONOMER
   KEGG R03659

18. L-Valine:tRNAVal ligase (AMP-forming), EC 6.1.1.9
   H(+) + diphosphate(3-) + AMP + L-valyl-tRNA(Val) <=> L-valine zwitterion + ATP + tRNA(Val)  (intracellular)
   Genes: Taci_0950 or MetaCyc_GH4K_978_MONOMER
   KEGG R03665

19. L-Alanine:tRNA(Ala) ligase (AMP-forming), EC 6.1.1.7
   H(+) + diphosphate(3-) + AMP + Ala-tRNA(Ala) <=> ATP + L-alanine zwitterion + tRNA(Ala)  (intracellular)
   Genes: Taci_1033 or MetaCyc_GH4K_1064_MONOMER
   KEGG R03038

20. L-Lysine:tRNALys ligase (AMP-forming), EC 6.1.1.6
   H(+) + ATP + L-lysinium(1+) + MNXM95609 <=> diphosphate(3-) + AMP + L-lysyl-tRNA(Lys)  (intracellular)
   Genes: Taci_1118 or MetaCyc_GH4K_1157_MONOMER
   KEGG R03658

21. L-Leucine:tRNA(Leu) ligase (AMP-forming), EC 6.1.1.4
   H(+) + diphosphate(3-) + AMP + Leu-tRNA(Leu) <=> L-leucine zwitterion + ATP + tRNA(Leu)  (intracellular)
   Genes: Taci_0698 or MetaCyc_GH4K_702_MONOMER
   KEGG R03657

22. L-Threonine:tRNA(Thr) ligase (AMP-forming), EC 6.1.1.3
   H(+) + diphosphate(3-) + AMP + L-threonyl-tRNA(Thr) <=> L-threonine zwitterion + ATP + tRNA(Thr)  (intracellular)
   Genes: Taci_0723 or MetaCyc_GH4K_727_MONOMER
   KEGG R03663

23. L-Tryptophan -tRNA(Trp) ligase (AMP-forming), EC 6.1.1.2
   H(+) + diphosphate(3-) + AMP + L-tryptophyl-tRNA(Trp) <=> ATP + tRNA(Trp) + L-tryptophan zwitterion  (intracellular)
   Genes: Taci_0775 or MetaCyc_GH4K_784_MONOMER
   KEGG R03664

24. L-Tyrosine:tRNA(Tyr) ligase (AMP-forming), EC 6.1.1.1
   H(+) + diphosphate(3-) + AMP + L-tyrosyl-tRNA(Tyr) <=> ATP + L-tyrosine zwitterion + tRNA(Tyr)  (intracellular)
   Genes: Taci_1564 or MetaCyc_GH4K_1625_MONOMER
   KEGG R02918

25. L-proline:tRNA(Pro) ligase (AMP-forming), EC 6.1.1.15
   H(+) + diphosphate(3-) + AMP + L-prolyl-tRNA(Pro) <=> L-proline + ATP + tRNA(Pro)  (intracellular)
   Genes: Taci_0231 or Taci_0313 or MetaCyc_GH4K_313_MONOMER
   KEGG R03661

26. L-Glutamate:tRNA(Gln) ligase (AMP-forming), EC 6.1.1.24
   H(+) + ATP + tRNA(Gln) + L-glutamate <=> diphosphate(3-) + AMP + L-glutamyl-tRNA(Glu)  (intracellular)
   Genes: MetaCyc_GH4K_1119_MONOMER
   KEGG R03651

27. 10-Formyltetrahydrofolate:L-methionyl-tRNA N-formyltransferase, EC 2.1.2.9
   (6S)-5,6,7,8-tetrahydrofolate + N-formylmethionyl-tRNA(fMet) <=> 10-formyltetrahydrofolate(2-) + Met-tRNA(Met)  (intracellular)
   Genes: Taci_0279 or Taci_1025
   KEGG R03940